AGORA2 Clostridium sp KLE 1755: Pyruvate metabolism
Organism: Clostridium sp KLE 1755
17 reactions and 28 genes.

1. aldehyde dehydrogenase (aminoacetaldehyde, nad[c]), EC 1.2.1.3
   Aminoacetaldehyde + H2O + NAD+ <=> Glycine + 2 H+ + NADH  (cytosol)
   Genes: HMPREF1548_RS19370

2. acetaldehyde dehydrogenase (acetylating), EC 1.2.1.10
   Acetaldehyde + CoA + NAD+ <=> Acetyl-CoA + H+ + NADH  (cytosol)
   Genes: HMPREF1548_RS19665

3. Acetyl-CoA:carbon-dioxide ligase (ADP-forming), EC 6.4.1.2
   Acetyl-CoA + Carboxybiotin-carboxyl-carrier protein => Holocarboxylase (biotin covalent bound to Lys residue of apoC) + Malonyl-CoA  (cytosol)
   Genes: (HMPREF1548_RS13700 or HMPREF1548_RS16935) and (HMPREF1548_RS13700 or HMPREF1548_RS16935)

4. Pyruvate-flavodoxin oxidoreductase (EC 1.2.7.-), EC 1.2.7.1
   Acetyl-CoA + CO2 + Reduced ferredoxin <=> CoA + Oxidized ferredoxin + H+ + Pyruvate  (cytosol)
   Genes: HMPREF1548_RS24635 or HMPREF1548_RS01100

5. D-Lactate Dehydrogenase, EC 1.1.1.28
   D-lactate + NAD+ <=> H+ + NADH + Pyruvate  (cytosol)
   Genes: HMPREF1548_RS12835 or HMPREF1548_RS23995

6. pyruvate formate lyase, EC 2.3.1.54
   CoA + Pyruvate => Acetyl-CoA + Formate  (cytosol)
   Genes: (HMPREF1548_RS02935 or HMPREF1548_RS11365 or HMPREF1548_RS03260 or HMPREF1548_RS03270) or (HMPREF1548_RS02940 or HMPREF1548_RS11370 or HMPREF1548_RS03275)

7. phosphotransacetylase, EC 2.3.1.8
   Acetyl-CoA + phosphate <=> Acetyl phosphate + CoA  (cytosol)
   Genes: HMPREF1548_RS15405

8. acetate kinase, EC 2.7.2.1
   Acetate + ATP <=> Acetyl phosphate + ADP  (cytosol)
   Genes: HMPREF1548_RS15410 or HMPREF1548_RS08550

9. acylphosphatase (2), EC 3.6.1.7
   Acetyl phosphate + H2O => Acetate + H+ + phosphate  (cytosol)
   Genes: HMPREF1548_RS10150

10. alcohol dehydrogenase (glycerol), EC 1.1.1.1
   D-Glyceraldehyde + H+ + NADH <=> Glycerol + NAD+  (cytosol)
   Genes: HMPREF1548_RS19625 or HMPREF1548_RS20135 or HMPREF1548_RS19630

11. alcohol dehydrogenase (butanol), EC 1.1.1.-
   butanol + NAD+ <=> Butanal + H+ + NADH  (cytosol)
   Genes: HMPREF1548_RS05515 and unknown gene

12. Malic Enzyme (NADP), EC 1.1.1.40
   L-malate + NADP+ => CO2 + NADPH + Pyruvate  (cytosol)
   Genes: HMPREF1548_RS08060

13. Methylglyoxal Synthase, EC 4.2.3.3
   Dihydroxyacetone phosphate => methylglyoxal + phosphate  (cytosol)
   Genes: HMPREF1548_RS12735 or HMPREF1548_RS01550

14. Lactoylglutathione Lyase, EC 4.4.1.5
   Reduced glutathione + methylglyoxal => (R)-S-lactoylglutathionate(1-)  (cytosol)
   Genes: HMPREF1548_RS11330

15. Hydroxyacylglutathione Hydrolase, EC 3.1.2.6
   H2O + (R)-S-lactoylglutathionate(1-) => Reduced glutathione + H+ + D-lactate  (cytosol)
   Genes: HMPREF1548_RS02255

16. D-Lactate dehydrogenase irreversible, EC 1.1.2.4, 1.1.2.5
   2 Ferricytochrome c + D-lactate => 2 Ferrocytochrome C + 2 H+ + Pyruvate  (cytosol)
   Genes: HMPREF1548_RS12835 or HMPREF1548_RS23995

17. D-lactate dehydrogenase, EC 1.1.2.4
   D-lactate + Ubiquinone-8 => Pyruvate + Ubiquinol-8  (cytosol)
   Genes: HMPREF1548_RS23995 or HMPREF1548_RS12835

Genes: HMPREF1548_RS19370, HMPREF1548_RS19665, HMPREF1548_RS13700, HMPREF1548_RS16935, HMPREF1548_RS15410, HMPREF1548_RS08550, HMPREF1548_RS10150, HMPREF1548_RS19625, HMPREF1548_RS20135, HMPREF1548_RS19630, HMPREF1548_RS05515, HMPREF1548_RS12835, HMPREF1548_RS23995, HMPREF1548_RS02255, HMPREF1548_RS11330, HMPREF1548_RS08060, HMPREF1548_RS12735, HMPREF1548_RS01550, HMPREF1548_RS02935, HMPREF1548_RS11365, HMPREF1548_RS03260, HMPREF1548_RS03270, HMPREF1548_RS02940, HMPREF1548_RS11370, HMPREF1548_RS03275, HMPREF1548_RS24635, HMPREF1548_RS01100, HMPREF1548_RS15405